163665.0 (lanl/friendlyNets): Purine metabolism
Organism: Dysgonomonas mossii
58 reactions and 36 genes.
The model file names no subsystems; reactions are grouped by the subsystem or pathway that their identifiers have in BiGG, VMH, KEGG or MetaCyc, so a group may be only a fragment of its pathway.

1. XTP pyrophosphohydrolase, EC 3.6.1.-, 3.6.1.19, 3.6.1.66
   XTP + H2O -> XMP + PPi + 2 H+  (cytosol)
   Genes: MBN9302447.1

2. Xanthosine-5'-phosphate:L-glutamine amido-ligase (AMP-forming), EC 6.3.5.2
   H2O + ATP + L-Glutamine + XMP -> PPi + AMP + L-Glutamate + 3 H+ + GMP  (cytosol)
   Genes: MBN9302107.1 or MBN9302107.1

3. Guanosine 5'-monophosphate phosphohydrolase, EC 3.1.3.5
   GMP + H2O -> Guanosine + Phosphate  (cytosol)
   Genes: MBN9300360.1 or MBN9302745.1 or MBN9302749.1

4. guanosine:phosphate alpha-D-ribosyltransferase, EC 2.4.2.1, 2.4.2.15
   Phosphate + Guanosine <-> Guanine + Ribose 1-phosphate  (cytosol)
   Genes: MBN9302911.1 or MBN9300988.1

5. GMP:diphosphate 5-phospho-alpha-D-ribosyltransferase, EC 2.4.2.22, 2.4.2.7, 2.4.2.8
   PRPP + Guanine -> PPi + H+ + GMP  (cytosol)
   Genes: MBN9301485.1

6. ATP:GMP phosphotransferase, EC 2.7.4.8
   ATP + H+ + GMP <-> ADP + GDP  (cytosol)
   Genes: MBN9303135.1

7. Deoxyguanosine:orthophosphate ribosyltransferase, EC 2.4.2.1, 2.4.2.4
   Phosphate + Deoxyguanosine <-> Guanine + deoxyribose-1-phosphate  (cytosol)
   Genes: MBN9302911.1 or MBN9300988.1

8. Deoxyadenosine:orthophosphate ribosyltransferase, EC 2.4.2.1
   Deoxyadenosine + Phosphate <-> deoxyribose-1-phosphate + Adenine  (cytosol)
   Genes: MBN9302911.1 or MBN9300988.1

9. AMP phosphoribohydrolase, EC 3.2.2.4
   H2O + AMP <-> ribose-5-phosphate + Adenine  (cytosol)
   Genes: MBN9300237.1

10. AMP:diphosphate phospho-D-ribosyltransferase, EC 2.4.2.7, 2.4.2.8
   PRPP + Adenine -> PPi + AMP + H+  (cytosol)
   Genes: MBN9301547.1

11. Adenosine:phosphate alpha-D-ribosyltransferase, EC 2.4.2.1
   Phosphate + Adenosine <-> Adenine + Ribose 1-phosphate  (cytosol)
   Genes: MBN9302911.1 or MBN9300988.1

12. inosine:phosphate alpha-D-ribosyltransferase, EC 2.4.2.1, 2.4.2.15
   Inosine + Phosphate <-> Ribose 1-phosphate + HYXN  (cytosol)
   Genes: MBN9302911.1 or MBN9300988.1

13. IMP:diphosphate phospho-D-ribosyltransferase, EC 2.4.2.8
   PRPP + HYXN -> IMP + PPi + H+  (cytosol)
   Genes: MBN9301485.1

14. IMP:L-aspartate ligase (GDP-forming), EC 6.3.4.4
   GTP + L-Aspartate + IMP -> Phosphate + GDP + 2 H+ + Adenylosuccinate  (cytosol)
   Genes: MBN9301119.1

15. N6-(1,2-dicarboxyethyl)AMP AMP-lyase (fumarate-forming), EC 4.3.2.2
   Adenylosuccinate <-> Fumarate + AMP  (cytosol)
   Genes: MBN9301113.1 or MBN9301113.1

16. 1-(5'-Phosphoribosyl)-5-amino-4-(N-succinocarboxamide)-imidazole AMP-lyase, EC 4.3.2.2
   SAICAR <-> H+ + Fumarate + AICAR  (cytosol)
   Genes: MBN9301113.1

17. 1-(5'-Phosphoribosyl)-5-amino-4-imidazolecarboxamide:pyrophosphate phosphoribosyltransferase, EC 2.4.2.7
   AICAR + PPi + H+ <-> 5-Amino-4-imidazolecarboxyamide + PRPP  (cytosol)
   Genes: MBN9301547.1

18. XMP:pyrophosphate phosphoribosyltransferase, EC 2.4.2.22, 2.4.2.8
   PRPP + XAN -> PPi + H+ + XMP  (cytosol)
   Genes: MBN9300926.1

19. Xanthosine 5'-phosphate phosphohydrolase, EC 3.1.3.5
   H2O + XMP -> Xanthosine + Phosphate  (cytosol)
   Genes: MBN9302745.1 or MBN9302749.1 or MBN9300360.1

20. Xanthosine:orthophosphate ribosyltransferase, EC 2.4.2.-, 2.4.2.1
   Phosphate + Xanthosine <-> XAN + Ribose 1-phosphate  (cytosol)
   Genes: MBN9302911.1 or MBN9300988.1

21. IMP:NAD+ oxidoreductase, EC 1.1.1.205
   H2O + NAD + IMP <-> NADH + H+ + XMP  (cytosol)
   Genes: MBN9301004.1

22. 10-Formyltetrahydrofolate:5'-phosphoribosyl-5-amino-4-imidazolecarboxamide formyltransferase, EC 2.1.2.3
   10-Formyltetrahydrofolate + AICAR <-> Tetrahydrofolate + FAICAR  (cytosol)
   Genes: MBN9302789.1

23. 10-Formyltetrahydrofolate:5'-phosphoribosylglycinamide formyltransferase, EC 2.1.2.2
   10-Formyltetrahydrofolate + GAR <-> H+ + Tetrahydrofolate + N-Formyl-GAR  (cytosol)
   Genes: MBN9301817.1

24. 5'-Phosphoribosylformylglycinamide:L-glutamine amido-ligase (ADP-forming), EC 6.3.5.3
   H2O + ATP + L-Glutamine + N-Formyl-GAR -> ADP + Phosphate + L-Glutamate + H+ + 5'-Phosphoribosylformylglycinamidine  (cytosol)
   Genes: MBN9301292.1 and MBN9301292.1

25. 2-(Formamido)-N1-(5-phosphoribosyl)acetamidine cyclo-ligase (ADP-forming), EC 6.3.3.1
   5'-Phosphoribosylformylglycinamidine + ATP -> AIR + ADP + Phosphate + H+  (cytosol)
   Genes: MBN9303101.1

26. IMP 1,2-hydrolase (decyclizing), EC 2.1.2.3, 3.5.4.10
   H2O + IMP <-> FAICAR  (cytosol)
   Genes: MBN9302789.1

27. Inosine 5'-monophosphate phosphohydrolase, EC 3.1.3.5, 3.1.3.99
   H2O + IMP -> Phosphate + Inosine  (cytosol)
   Genes: MBN9300360.1 or MBN9302745.1 or MBN9302749.1

28. Deoxyinosine:orthophosphate ribosyltransferase, EC 2.4.2.1, 2.4.2.4
   Deoxyinosine + Phosphate <-> HYXN + deoxyribose-1-phosphate  (cytosol)
   Genes: MBN9302911.1 or MBN9300988.1

29. guanosine-3',5'-bis(diphosphate) 3'-diphosphohydrolase, EC 3.1.7.2
   Guanosine 3',5'-bis(diphosphate) + H2O -> GDP + PPi  (cytosol)
   Genes: MBN9301154.1 or MBN9301504.1

30. ATP:AMP phosphotransferase, EC 2.7.4.3
   ATP + AMP + H+ <-> 2 ADP  (cytosol)
   Genes: MBN9301486.1

31. 2'-Deoxyguanosine 5'-triphosphate:oxydized-thioredoxin 2'-oxidoreductase, EC 1.17.4.2
   GTP + trdrd -> H2O + dGTP + trdox  (cytosol)
   Genes: MBN9300502.1

32. dGTP:pyruvate 2-O-phosphotransferase, EC 2.7.1.40
   dGTP + Pyruvate <-> dGDP + Phosphoenolpyruvate + H+  (cytosol)
   Genes: MBN9301508.1

33. dATP:pyruvate 2-O-phosphotransferase, EC 2.7.1.40
   Pyruvate + dATP <-> Phosphoenolpyruvate + H+ + dADP  (cytosol)
   Genes: MBN9301508.1

34. ATP:dAMP phosphotransferase, EC 2.7.4.11, 2.7.4.3
   dAMP + ATP + H+ <-> ADP + dADP  (cytosol)
   Genes: MBN9301486.1

35. ATP:dADP phosphotransferase, EC 2.7.4.6
   ATP + dADP <-> ADP + dATP  (cytosol)
   Genes: MBN9301438.1

36. ATP:(d)GMP phosphotransferase, EC 2.7.4.12, 2.7.4.8
   ATP + H+ + dGMP <-> ADP + dGDP  (cytosol)
   Genes: MBN9303135.1

37. ATP:dGDP phosphotransferase, EC 2.7.4.6
   ATP + dGDP <-> ADP + dGTP  (cytosol)
   Genes: MBN9301438.1

38. 2'-Deoxyguanosine 5'-triphosphate diphosphohydrolase, EC 3.6.1.-, 3.6.1.19
   H2O + dGTP -> PPi + 2 H+ + dGMP  (cytosol)
   Genes: MBN9301222.1

39. 2'-Deoxyguanosine 5'-monophosphate phosphohydrolase, EC 3.1.3.5
   dGMP + H2O -> Deoxyguanosine + Phosphate  (cytosol)
   Genes: MBN9302745.1 or MBN9302749.1 or MBN9300360.1

40. ATP:GDP phosphotransferase, EC 2.7.4.6
   ATP + GDP <-> ADP + GTP  (cytosol)
   Genes: MBN9301438.1

41. Adenosine 5'-monophosphate phosphohydrolase, EC 3.1.3.5
   H2O + AMP -> Adenosine + Phosphate  (cytosol)
   Genes: MBN9300360.1

42. 5-carboxyamino-1-(5-phospho-D-ribosyl)imidazole carboxymutase, EC 5.4.99.18
   5-phosphoribosyl-5-carboxyaminoimidazole <-> 5'-Phosphoribosyl-4-carboxy-5-aminoimidazole  (cytosol)
   Genes: MBN9301561.1

43. 1-(5-Phosphoribosyl)-5-amino-4-carboxyimidazole:L-aspartate ligase (ADP-forming), EC 6.3.2.6
   5'-Phosphoribosyl-4-carboxy-5-aminoimidazole + ATP + L-Aspartate -> SAICAR + ADP + Phosphate + H+  (cytosol)
   Genes: MBN9302086.1

44. ATP:IDP phosphotransferase, EC 2.7.4.6
   IDP + ATP <-> ADP + ITP  (cytosol)
   Genes: MBN9301438.1

45. Inosine 5'-triphosphate pyrophosphohydrolase, EC 3.6.1.-, 3.6.1.19, 3.6.1.8
   ITP + H2O -> PPi + 2 H+ + IMP  (cytosol)
   Genes: MBN9302447.1

46. ADPribose ribophosphohydrolase, EC 3.6.1.-, 3.6.1.13, 3.6.1.21
   ADPribose + H2O -> AMP + 2 H+ + ribose-5-phosphate  (cytosol)
   Genes: MBN9302719.1

47. 5-Phospho-D-ribosylamine:glycine ligase (ADP-forming), EC 6.3.4.13
   5-Phosphoribosylamine + ATP + Glycine -> ADP + Phosphate + H+ + GAR  (cytosol)
   Genes: MBN9300447.1

48. GTP:pyruvate 2-O-phosphotransferase, EC 2.7.1.40
   Pyruvate + GTP -> GDP + Phosphoenolpyruvate + H+  (cytosol)
   Genes: MBN9301508.1

49. ATP:GTP 3'-diphosphotransferase, EC 2.7.6.5
   ATP + GTP -> Guanosine 5'-triphosphate,3'-diphosphate + AMP + 2 H+  (cytosol)
   Genes: MBN9301154.1 or MBN9301504.1

50. GTP phosphohydrolase (vesicle-releasing), EC 3.6.1.15, 3.6.1.5, 3.6.5.1
   H2O + GTP -> Phosphate + GDP + H+  (cytosol)
   Genes: MBN9302725.1 or MBN9302684.1

51. 2'-Deoxyadenosine 5'-monophosphate phosphohydrolase, EC 3.1.3.5
   H2O + dAMP -> Phosphate + Deoxyadenosine  (cytosol)
   Genes: MBN9300360.1 or MBN9302745.1 or MBN9302749.1

52. GTP diphosphohydrolase (diphosphate-forming), EC 3.6.1.19, 3.6.1.8
   H2O + GTP -> PPi + 2 H+ + GMP  (cytosol)
   Genes: MBN9301222.1

53. 2'-Deoxyguanosine 5'-diphosphate:oxidized-thioredoxin 2'-oxidoreductase, EC 1.17.4.1
   GDP + trdrd -> H2O + dGDP + trdox  (cytosol)
   Genes: MBN9302289.1 or MBN9302106.1 or MBN9303397.1 or MBN9301689.1

54. ATP diphosphohydrolase (diphosphate-forming), EC 3.6.1.8
   H2O + ATP -> PPi + AMP + 2 H+  (cytosol)
   Genes: MBN9301222.1

55. ATP:dIDP phosphotransferase, EC 2.7.4.6
   dIDP + ATP <-> ADP + dITP  (cytosol)
   Genes: MBN9301438.1

56. 2'-Deoxyinosine-5'-triphosphate pyrophosphohydrolase, EC 3.6.1.-, 3.6.1.19
   dITP + H2O -> dIMP + PPi + 2 H+  (cytosol)
   Genes: MBN9302447.1

57. 2'-Deoxyadenosine 5'-triphosphate:oxydized-thioredoxin 2'-oxidoreductase, EC 1.17.4.2
   ATP + trdrd -> H2O + dATP + trdox  (cytosol)
   Genes: MBN9300502.1

58. rxn04457
   5-Hydroxy-2-oxo-4-ureido-2,5-dihydro-1H-imidazole-5-carboxylate -> (R)-Allantoin + CO2  (cytosol)

Genes: MBN9301485.1, MBN9302911.1, MBN9300988.1, MBN9301113.1, MBN9301547.1, MBN9302447.1, MBN9301154.1, MBN9301504.1, MBN9301486.1, MBN9300360.1, MBN9302745.1, MBN9302749.1, MBN9300237.1, MBN9301508.1, MBN9302107.1, MBN9300502.1, MBN9301438.1, MBN9301119.1, MBN9303135.1, MBN9302086.1, MBN9300926.1, MBN9302789.1, MBN9301561.1, MBN9302719.1, MBN9300447.1, MBN9303101.1, MBN9301004.1, MBN9302725.1, MBN9302684.1, MBN9301222.1, MBN9301292.1, MBN9302289.1, MBN9302106.1, MBN9303397.1, MBN9301689.1, MBN9301817.1